One subsystem of Path2Models BMID000000142263, a genome-scale metabolic model of Streptococcus pneumoniae (strain ST556): 7 reactions and 6 genes.
The model assigns no subsystems; reactions are grouped by the KEGG pathway of their KEGG reaction, so a group may be only a fragment of its pathway. Arrows are two-way because the pipeline did not curate directions.

reaction | equation | compartment | EC | gene rule | PMID
Hydrogen selenide:NADP+ oxidoreductase | 2 H(+) + 3 H2O + 3 NADP(+) + hydrogen selenide <-> 5 H(+) + selenous acid + 3 NADPH | intracellular | 1.8.1.2, 1.8.1.9 | MYY_0834 or MYY_1496 | -
Selenomethionine:tRNAMet ligase (AMP-forming) | diphosphate(3-) + AMP + Sem-tRNA(Met) <-> L-selenomethionine + ATP + tRNA(Met) | intracellular | 6.1.1.10 | MYY_1404 | -
5-methyltetrahydropteroyltri-L-glutamate:L-selenohomocysteine Se-methyltransferase | 5 H(+) + L-selenomethionine + tetrahydropteroyltri-L-glutamate(4-) <-> 5 H(+) + selenohomocysteine + 5-methyltetrahydropteroyltri-L-glutamate(4-) | intracellular | 2.1.1.13, 2.1.1.14 | MYY_0639 | -
Selenocystathionine L-homocysteine-lyase (deaminating) | 2 H(+) + NH4(+) + pyruvate + selenohomocysteine <-> 2 H(+) + L-selenocystathionine + H2O | intracellular | 4.4.1.8 | MYY_1454 | -
L-selenocysteine selenide-lyase (L-alanine-forming) | H(+) + L-alanine zwitterion + an oxidized electron acceptor + hydrogen selenide <-> AH2 + L-selenocysteine zwitterion | intracellular | 4.4.1.16 | MYY_1329 | -
Se-methyl-L-selenocysteine methaneselenol-lyase (deaminating; pyruvate-forming) | H2O + Se-methyl-L-selenocysteine zwitterion <-> NH4(+) + pyruvate + methylselenol | intracellular | 4.4.1.16 | MYY_1329 | -
methaneselenol:NADP+ oxidoreductase | 2 H2O + 2 NADP(+) + methylselenol <-> 2 H(+) + Methylselenic acid + 2 NADPH | intracellular | 1.8.1.9 | MYY_0834 or MYY_1496 | -

Subsystem: Selenocompound metabolism